Gut microbiome atlas model msp_0601c: alpha-Linolenic acid metabolism
Organism: Anaerofustis stercorihominis (metagenomic species pangenome msp_0601c)
3 reactions.
The model file names no subsystems; reactions are grouped by the subsystem or pathway that their identifiers have in BiGG, VMH, KEGG or MetaCyc, so a group may be only a fragment of its pathway.

reaction | equation | compartment | EC | gene rule | PMID
rxn07679 | H2O + trans-2-Enoyl-OPC8-CoA → 3-Hydroxy-OPC8-CoA | cytosol | 4.2.1.17, 4.2.1.74 | - | -
rxn07683 | H2O + trans-2-Enoyl-OPC6-CoA → 3-Hydroxy-OPC6-CoA | cytosol | 4.2.1.17, 4.2.1.74 | - | -
rxn07687 | H2O + trans-2-Enoyl-OPC4-CoA → 3-Hydroxy-OPC4-CoA | cytosol | 4.2.1.17, 4.2.1.74 | - | -